One subsystem of SRR9220787.asm1 (Gibbons-Lab/2021_microbiome_course_data), a genome-scale metabolic model of an organism or community that the file does not name: 286 reactions and 11 genes (part 1 of 2).
The model file names no subsystems; reactions are grouped by the subsystem or pathway that their identifiers have in BiGG, VMH, KEGG or MetaCyc, so a group may be only a fragment of its pathway.

- (R)-Propane-1,2-diol [extracellular space] <=> (R)-Propane-1,2-diol [periplasm]. (R)-Propane-1,2-diol transport via diffusion (extracellular to periplasm), encoded by k141_137_9 or k141_155_166 or k141_70_5 or k141_77_21.
- (S)-Propane-1,2-diol [extracellular space] <=> (S)-Propane-1,2-diol [periplasm]. (S)-Propane-1,2-diol transport via diffusion (extracellular to periplasm), encoded by k141_137_9 or k141_155_166 or k141_70_5 or k141_77_21.
- 2',3'-Cyclic AMP [extracellular space] <=> 2',3'-Cyclic AMP [periplasm]. 23cAMP transport via diffusion (extracellular to periplasm), encoded by k141_137_9 or k141_155_166 or k141_70_5 or k141_77_21.
- 2',3'-Cyclic CMP [extracellular space] <=> 2',3'-Cyclic CMP [periplasm]. 23cCMP transport via diffusion (extracellular to periplasm), encoded by k141_137_9 or k141_155_166 or k141_70_5 or k141_77_21.
- 2',3'-Cyclic GMP [extracellular space] <=> 2',3'-Cyclic GMP [periplasm]. 23cGMP transport via diffusion (extracellular to periplasm), encoded by k141_137_9 or k141_155_166 or k141_70_5 or k141_77_21.
- 2',3'-Cyclic UMP [extracellular space] <=> 2',3'-Cyclic UMP [periplasm]. 23cUMP transport via diffusion (extracellular to periplasm), encoded by k141_137_9 or k141_155_166 or k141_70_5 or k141_77_21.
- 2,3-diaminopropionate [extracellular space] <=> 2,3-diaminopropionate [periplasm]. 2,3-diaminopropionate transport via diffusion, encoded by k141_137_9 or k141_155_166 or k141_70_5 or k141_77_21.
- Meso-2,6-Diaminoheptanedioate [extracellular space] <=> Meso-2,6-Diaminoheptanedioate [periplasm]. Meso-2,6-Diaminoheptanedioate transport via diffusion (extracellular to periplasm), encoded by k141_137_9 or k141_155_166 or k141_70_5 or k141_77_21.
- D-Glycerate 2-phosphate [extracellular space] <=> D-Glycerate 2-phosphate [periplasm]. D Glycerate 2 phosphate transport via diffusion extracellular to periplasm, encoded by k141_137_9 or k141_155_166 or k141_70_5 or k141_77_21.
- 3,4-Dihydroxyphenylacetaldehyde [extracellular space] <=> 3,4-Dihydroxyphenylacetaldehyde [periplasm]. Dihydroxyphenylacetaldehyde transport via diffusion (extracellular to periplasm), encoded by k141_137_9 or k141_155_166 or k141_70_5 or k141_77_21.
- 3 AMP [extracellular space] <=> 3 AMP [periplasm]. 3AMP transport via diffusion (extracellular to periplasm), encoded by k141_137_9 or k141_155_166 or k141_70_5 or k141_77_21.
- 3 CMP [extracellular space] <=> 3 CMP [periplasm]. 3CMP transport via diffusion (extracellular to periplasm), encoded by k141_137_9 or k141_155_166 or k141_70_5 or k141_77_21.
- Guanosine 3 phosphate [extracellular space] <=> Guanosine 3 phosphate [periplasm]. 3GMP transport via diffusion (extracellular to periplasm), encoded by k141_137_9 or k141_155_166 or k141_70_5 or k141_77_21.
- L-alanine-D-glutamate-meso-2,6-diaminoheptanedioate [extracellular space] <=> L-alanine-D-glutamate-meso-2,6-diaminoheptanedioate [periplasm]. LalaDgluMdap (tripeptide) transport via diffusion (extracellular to periplasm), encoded by k141_137_9 or k141_155_166 or k141_70_5 or k141_77_21.
- 3-Phospho-D-glycerate [extracellular space] <=> 3-Phospho-D-glycerate [periplasm]. 3 Phospho D glycerate transport via diffusion extracellular to periplasm, encoded by k141_137_9 or k141_155_166 or k141_70_5 or k141_77_21.
- 3 UMP [extracellular space] <=> 3 UMP [periplasm]. 3UMP transport via diffusion (extracellular to periplasm), encoded by k141_137_9 or k141_155_166 or k141_70_5 or k141_77_21.
- 3 Hydroxyphenylacetic acid C8H8O3 [extracellular space] <=> 3 Hydroxyphenylacetic acid C8H8O3 [periplasm]. 3 hydroxyphenylacetic acid transport via diffusion extracellular to periplasm, encoded by k141_137_9 or k141_155_166 or k141_70_5 or k141_77_21.
- 4-Hydroxyphenylacetaldehyde [extracellular space] <=> 4-Hydroxyphenylacetaldehyde [periplasm]. 4-hydroxyphenylacetaldehyde transport via diffusion (extracellular to periplasm), encoded by k141_137_9 or k141_155_166 or k141_70_5 or k141_77_21.
- L-alanine-D-glutamate-meso-2,6-diaminoheptanedioate-D-alanine [extracellular space] <=> L-alanine-D-glutamate-meso-2,6-diaminoheptanedioate-D-alanine [periplasm]. LalaDgluMdapDala (pentapeptide) transport via diffusion (extracellular to periplasm), encoded by k141_137_9 or k141_155_166 or k141_70_5 or k141_77_21.
- 4 Hydroxyphenylacetic acid C8H8O3 [extracellular space] <=> 4 Hydroxyphenylacetic acid C8H8O3 [periplasm]. 4 hydroxyphenylacetate transport via diffusion extracellular to periplasm, encoded by k141_137_9 or k141_155_166 or k141_70_5 or k141_77_21.
- 5-Dehydro-D-gluconate [extracellular space] <=> 5-Dehydro-D-gluconate [periplasm]. 5-Dehydro-D-gluconate transport via diffusion (extracellular to periplasm), encoded by k141_137_9 or k141_155_166 or k141_70_5 or k141_77_21.
- 5-Methylthio-D-ribose [extracellular space] <=> 5-Methylthio-D-ribose [periplasm]. 5-Methylthio-D-ribose transport via proton diffusion (extracellular to periplasm), encoded by k141_137_9 or k141_155_166 or k141_70_5 or k141_77_21.
- 4-Aminobutanoate [extracellular space] <=> 4-Aminobutanoate [periplasm]. 4-aminobutyrate transport via diffusion (extracellular to periplasm), encoded by k141_137_9 or k141_155_166 or k141_70_5 or k141_77_21.
- Acetoacetate [extracellular space] <=> Acetoacetate [periplasm]. Acetoacetate transport via diffusion (extracellular to periplasm), encoded by k141_137_9 or k141_155_166 or k141_70_5 or k141_77_21.
- Acetaldehyde [extracellular space] <=> Acetaldehyde [periplasm]. Acetaldehyde transport via diffusion (extracellular to periplasm), encoded by k141_137_9 or k141_155_166 or k141_70_5 or k141_77_21.
- N-Acetyl-D-galactosamine 1-phosphate [extracellular space] <=> N-Acetyl-D-galactosamine 1-phosphate [periplasm]. N-acetyl-D-galactosamine 1-phosphate transport via diffusion (extracellular to periplasm), encoded by k141_137_9 or k141_155_166 or k141_70_5 or k141_77_21.
- N-Acetyl-D-galactosamine [extracellular space] <=> N-Acetyl-D-galactosamine [periplasm]. N-acetyl-D-galactosamine transport via diffusion (extracellular to periplasm), encoded by k141_137_9 or k141_155_166 or k141_70_5 or k141_77_21.
- N-Acetyl-D-glucosamine 1-phosphate [extracellular space] <=> N-Acetyl-D-glucosamine 1-phosphate [periplasm]. N-acetyl-D-glucosamine 1-phosphate transport via diffusion (extracellular to periplasm), encoded by k141_137_9 or k141_155_166 or k141_70_5 or k141_77_21.
- N-Acetyl-D-glucosamine [extracellular space] <=> N-Acetyl-D-glucosamine [periplasm]. N-Acetyl-D-glucosamine transport via diffusion (extracellular to periplasm), encoded by k141_137_9 or k141_155_166 or k141_70_5 or k141_77_21.
- N-Acetyl-D-mannosamine [extracellular space] <=> N-Acetyl-D-mannosamine [periplasm]. N-acetyl-D-mannosamine transport via diffusion (extracellular to periplasm), encoded by k141_137_9 or k141_155_166 or k141_70_5 or k141_77_21.
- N-Acetylmuramate [extracellular space] => N-Acetylmuramate [periplasm]. N-acetylmuramate transport via diffusion (extracellular to periplasm), encoded by k141_137_9 or k141_155_166 or k141_70_5 or k141_77_21.
- Cis-Aconitate [extracellular space] <=> Cis-Aconitate [periplasm]. Cisaconitat transport via diffusion extracellular to periplasm, encoded by k141_137_9 or k141_155_166 or k141_70_5 or k141_77_21.
- O-Acetyl-L-serine [extracellular space] <=> O-Acetyl-L-serine [periplasm]. O-Acetyl-L-serine transport via diffusion (extracellular to periplasm), encoded by k141_137_9 or k141_155_166 or k141_70_5 or k141_77_21.
- Acetate [extracellular space] <=> Acetate [periplasm]. Acetate transport via diffusion (extracellular to periplasm), encoded by k141_137_9 or k141_155_166 or k141_70_5 or k141_77_21.
- Adenine [extracellular space] <=> Adenine [periplasm]. Adenine transport via diffusion (extracellular to periplasm), encoded by k141_137_9 or k141_155_166 or k141_70_5 or k141_77_21.
- 2-Aminoethylphosphonate [extracellular space] <=> 2-Aminoethylphosphonate [periplasm]. AEP transport via diffusion extracellular to periplasm, encoded by k141_137_9 or k141_155_166 or k141_70_5 or k141_77_21.
- Agmatine [extracellular space] <=> Agmatine [periplasm]. Agmatine transport via diffusion (extracellular to periplasm), encoded by k141_137_9 or k141_155_166 or k141_70_5 or k141_77_21.
- Aminoimidazole-riboside [extracellular space] <=> Aminoimidazole-riboside [periplasm]. Aminoimidazole riboside transport via diffusion extracellular to periplasm, encoded by k141_137_9 or k141_155_166 or k141_70_5 or k141_77_21.
- 2-Oxoglutarate [extracellular space] <=> 2-Oxoglutarate [periplasm]. Alpha-ketoglutarate transport via diffusion (extracellular to periplasm), encoded by k141_137_9 or k141_155_166 or k141_70_5 or k141_77_21.
- D-Alanyl-D-alanine [extracellular space] <=> D-Alanyl-D-alanine [periplasm]. D-alanyl-D-alanine (DalaDala) transport via diffusion (extracellular to periplasm), encoded by k141_137_9 or k141_155_166 or k141_70_5 or k141_77_21.
- L-Alanine [extracellular space] <=> L-Alanine [periplasm]. L-alanine transport via diffusion (extracellular to periplasm), encoded by k141_137_9 or k141_155_166 or k141_70_5 or k141_77_21.
- Allantoin [extracellular space] <=> Allantoin [periplasm]. Allantoin transport via diffusion (extracellular to periplasm), encoded by k141_137_9 or k141_155_166 or k141_70_5 or k141_77_21.
- D-Allose [extracellular space] <=> D-Allose [periplasm]. Allose transport via diffusion (extracellular to periplasm), encoded by k141_137_9 or k141_155_166 or k141_70_5 or k141_77_21.
- AMP [extracellular space] <=> AMP [periplasm]. AMP transport via diffusion (extracellular to periplasm), encoded by k141_137_9 or k141_155_166 or k141_70_5 or k141_77_21.
- N-Acetyl-D-glucosamine(anhydrous)N-Acetylmuramic acid [extracellular space] <=> N-Acetyl-D-glucosamine(anhydrous)N-Acetylmuramic acid [periplasm]. GlcNAc-anhMurNAc transport via diffusion (extracellular to periplasm), encoded by k141_137_9 or k141_155_166 or k141_70_5 or k141_77_21.
- Arbutin [extracellular space] => Arbutin [periplasm]. Arbutin transport via diffusion (extracellular to periplasm), encoded by k141_137_9 or k141_155_166 or k141_70_5 or k141_77_21.
- L-Arabinose [extracellular space] <=> L-Arabinose [periplasm]. L-arabinose transport via diffusion (extracellular to periplasm), encoded by k141_137_9 or k141_155_166 or k141_70_5 or k141_77_21.
- L-Arginine [extracellular space] <=> L-Arginine [periplasm]. L-arginine transport via diffusion (extracellular to periplasm), encoded by k141_137_9 or k141_155_166 or k141_70_5 or k141_77_21.
- L-Ascorbate [extracellular space] <=> L-Ascorbate [periplasm]. L-ascorbate transport via diffusion (extracellular to periplasm), encoded by k141_137_9 or k141_155_166 or k141_70_5 or k141_77_21.
- L-Asparagine [extracellular space] <=> L-Asparagine [periplasm]. L-asparagine transport via diffusion (extracellular to periplasm), encoded by k141_137_9 or k141_155_166 or k141_70_5 or k141_77_21.
- Arsenite [extracellular space] <=> Arsenite [periplasm]. Arsenite transport via diffusion (extracellular to periplasm), encoded by k141_137_9 or k141_155_166 or k141_70_5 or k141_77_21.
- L-Aspartate [extracellular space] <=> L-Aspartate [periplasm]. L-aspartate transport via diffusion (extracellular to periplasm), encoded by k141_137_9 or k141_155_166 or k141_70_5 or k141_77_21.
- Beta-Alanine [extracellular space] <=> Beta-Alanine [periplasm]. Beta-alanine transport via diffusion (extracellular to periplasm), encoded by k141_137_9 or k141_155_166 or k141_70_5 or k141_77_21.
- Biotin [extracellular space] <=> Biotin [periplasm]. Biotin transport via diffusion (extracellular to periplasm), encoded by k141_137_9 or k141_155_166 or k141_70_5 or k141_77_21.
- Butanesulfonate [extracellular space] <=> Butanesulfonate [periplasm]. Butanesulfonate transport via diffusion (extracellular to periplasm), encoded by k141_137_9 or k141_155_166 or k141_70_5 or k141_77_21.
- Butyrate (n-C4:0) [extracellular space] <=> Butyrate (n-C4:0) [periplasm]. Butyrate transport via diffusion (extracellular to periplasm), encoded by k141_137_9 or k141_155_166 or k141_70_5 or k141_77_21.
- Calcium [extracellular space] <=> Calcium [periplasm]. Calcium (Ca+2) transport via diffusion (extracellular to periplasm) (EC 3.6.3.8), encoded by k141_137_9 or k141_155_166 or k141_70_5 or k141_77_21.
- Cadmium [extracellular space] <=> Cadmium [periplasm]. Cadmium (Cd+2) transport via diffusion (extracellular to periplasm), encoded by k141_137_9 or k141_155_166 or k141_70_5 or k141_77_21.
- Cys Gly [extracellular space] <=> Cys Gly [periplasm]. L-Cysteinylglycine transport via diffusion (extracellular to periplasm), encoded by k141_137_9 or k141_155_166 or k141_70_5 or k141_77_21.
- Choline [extracellular space] <=> Choline [periplasm]. Choline transport via diffusion (extracellular to periplasm), encoded by k141_137_9 or k141_155_166 or k141_70_5 or k141_77_21.
- N,N'-diacetylchitobiose [extracellular space] <=> N,N'-diacetylchitobiose [periplasm]. Chitobiose transport via diffusion (extracellular to periplasm), encoded by k141_137_9 or k141_155_166 or k141_185_17 or k141_70_5 or k141_77_21.
- Citrate [extracellular space] <=> Citrate [periplasm]. Citrate transport via diffusion (extracellular to periplasm), encoded by k141_137_9 or k141_155_166 or k141_70_5 or k141_77_21.
- Cellobiose [extracellular space] <=> Cellobiose [periplasm]. Cellobiose transport transport via diffusion extracellular to periplasm, encoded by k141_137_9 or k141_155_166 or k141_70_5 or k141_77_21.
- Chloride [extracellular space] <=> Chloride [periplasm]. Chloride (Cl-1) transport via diffusion (extracellular to periplasm), encoded by k141_137_9 or k141_155_166 or k141_70_5 or k141_77_21.
- CMP [extracellular space] <=> CMP [periplasm]. CMP transport via diffusion (extracellular to periplasm), encoded by k141_137_9 or k141_155_166 or k141_70_5 or k141_77_21.
- Chloramphenicol [extracellular space] <=> Chloramphenicol [periplasm]. Chloramphenicol transport via diffusion (extracellular to periplasm), encoded by k141_137_9 or k141_155_166 or k141_70_5 or k141_77_21.
- CO2 [extracellular space] <=> CO2 [periplasm]. CO2 transport via diffusion (extracellular to periplasm), encoded by k141_137_9 or k141_155_166 or k141_70_5 or k141_77_21 (can also be spontaneous).
- Co2+ [extracellular space] <=> Co2+ [periplasm]. Cobalt (Co+2) transport via diffusion (extracellular to periplasm), encoded by k141_137_9 or k141_155_166 or k141_70_5 or k141_77_21.
- L-Carnitine [extracellular space] <=> L-Carnitine [periplasm]. L-carnitine transport via diffusion (extracellular to periplasm), encoded by k141_137_9 or k141_155_166 or k141_70_5 or k141_77_21.
- Cytosine [extracellular space] <=> Cytosine [periplasm]. Cytosine transport via diffusion (extracellular to periplasm), encoded by k141_137_9 or k141_155_166 or k141_70_5 or k141_77_21.
- Copper [extracellular space] <=> Copper [periplasm]. Copper (Cu+2) transport via diffusion (extracellular to periplasm), encoded by k141_137_9 or k141_155_166 or k141_70_5 or k141_77_21.
- Cu+ [extracellular space] <=> Cu+ [periplasm]. Copper (Cu+1) transport via diffusion (extracellular to periplasm), encoded by k141_137_9 or k141_155_166 or k141_70_5 or k141_77_21.
- Hydrogen cyanide [extracellular space] <=> Hydrogen cyanide [periplasm]. Cyanide transport via diffusion (extracellular to periplasm), encoded by k141_137_9 or k141_155_166 or k141_70_5 or k141_77_21.
- Cyanate [extracellular space] <=> Cyanate [periplasm]. Cyanate transport via diffusion (extracellular to periplasm), encoded by k141_137_9 or k141_155_166 or k141_70_5 or k141_77_21.
- D-Cysteine [extracellular space] <=> D-Cysteine [periplasm]. D-cysteine transport via diffusion (extracellular to periplasm), encoded by k141_137_9 or k141_155_166 or k141_70_5 or k141_77_21.
- L-Cysteine [extracellular space] <=> L-Cysteine [periplasm]. L-cysteine transport via diffusion (extracellular to periplasm), encoded by k141_137_9 or k141_155_166 or k141_70_5 or k141_77_21.
- Cytidine [extracellular space] <=> Cytidine [periplasm]. Cytidine transport via diffusion (extracellular to periplasm), encoded by k141_137_9 or k141_155_166 or k141_70_5 or k141_77_21.
- D-Alanine [extracellular space] <=> D-Alanine [periplasm]. D-Alanine transport via diffusion (extracellular to periplasm), encoded by k141_137_9 or k141_155_166 or k141_70_5 or k141_77_21.
- DAMP [extracellular space] <=> DAMP [periplasm]. DAMP transport via diffusion (extracellular to periplasm), encoded by k141_137_9 or k141_155_166 or k141_70_5 or k141_77_21.
- 1,5-Diaminopentane [extracellular space] <=> 1,5-Diaminopentane [periplasm]. 1,5-Diaminopentane transport via diffusion (extracellular to periplasm), encoded by k141_137_9 or k141_155_166 or k141_70_5 or k141_77_21.
- D Arabinose [extracellular space] <=> D Arabinose [periplasm]. D-arabinose transport via diffusion (extracellular to periplasm), encoded by k141_137_9 or k141_155_166 or k141_70_5 or k141_77_21.
- Decanoate (n-C10:0) [extracellular space] <=> Decanoate (n-C10:0) [periplasm]. Decanoate transport via diffusion (extracellular to periplasm), encoded by k141_137_9 or k141_155_166 or k141_70_5 or k141_77_21.
- DCMP [extracellular space] <=> DCMP [periplasm]. DCMP transport via diffusion (extracellular to periplasm), encoded by k141_137_9 or k141_155_166 or k141_70_5 or k141_77_21.
- 2-Dehydro-3-deoxy-D-gluconate [extracellular space] <=> 2-Dehydro-3-deoxy-D-gluconate [periplasm]. 2-dehydro-3-deoxy-D-gluconate transport via diffusion (extracellular to periplasm), encoded by k141_137_9 or k141_155_166 or k141_70_5 or k141_77_21.
- DGMP [extracellular space] <=> DGMP [periplasm]. DGMP transport via diffusion (extracellular to periplasm), encoded by k141_137_9 or k141_155_166 or k141_70_5 or k141_77_21.
- Deoxyguanosine [extracellular space] <=> Deoxyguanosine [periplasm]. Deoxyguanosine transport via diffusion (extracellular to periplasm), encoded by k141_137_9 or k141_155_166 or k141_70_5 or k141_77_21.
- Dihydroxyacetone [extracellular space] <=> Dihydroxyacetone [periplasm]. Dihydroxyacetone transport via diffusion (extracellular to periplasm), encoded by k141_137_9 or k141_155_166 or k141_70_5 or k141_77_21.
- DIMP C10H12N4O7P [extracellular space] <=> DIMP C10H12N4O7P [periplasm]. DIMP transport via diffusion (extracellular to periplasm), encoded by k141_137_9 or k141_155_166 or k141_70_5 or k141_77_21.
- Deoxyinosine [extracellular space] <=> Deoxyinosine [periplasm]. Deoxyinosine transport via diffusion (extracellular to periplasm), encoded by k141_137_9 or k141_155_166 or k141_70_5 or k141_77_21.
- Dimethyl sulfoxide [extracellular space] <=> Dimethyl sulfoxide [periplasm]. Dimethyl sulfoxide transport via diffusion (extracellular to periplasm), encoded by k141_137_9 or k141_155_166 or k141_70_5 or k141_77_21.
- Dimethyl sulfide [extracellular space] <=> Dimethyl sulfide [periplasm]. Dimethyl sulfide transport via diffusion (extracellular to periplasm), encoded by k141_137_9 or k141_155_166 or k141_70_5 or k141_77_21.
- Dopamine [extracellular space] <=> Dopamine [periplasm]. Dopamine transport via diffusion (extracellular to periplasm), encoded by k141_137_9 or k141_155_166 or k141_70_5 or k141_77_21.
- Doxorubicin [extracellular space] <=> Doxorubicin [periplasm]. Doxorubicin transport via diffusion (extracellular to periplasm), encoded by k141_137_9 or k141_155_166 or k141_70_5 or k141_77_21.
- Deoxyribose [extracellular space] <=> Deoxyribose [periplasm]. Deoxyribose transport via diffusion extracellular to periplasm, encoded by k141_137_9 or k141_155_166 or k141_70_5 or k141_77_21.
- D-Serine [extracellular space] <=> D-Serine [periplasm]. D-serine transport via diffusion (extracellular to periplasm), encoded by k141_137_9 or k141_155_166 or k141_70_5 or k141_77_21.
- DTMP [extracellular space] <=> DTMP [periplasm]. DTMP transport via diffusion (extracellular to periplasm), encoded by k141_137_9 or k141_155_166 or k141_70_5 or k141_77_21.
- DUMP [extracellular space] <=> DUMP [periplasm]. DUMP transport via diffusion (extracellular to periplasm), encoded by k141_137_9 or k141_155_166 or k141_70_5 or k141_77_21.
- D-Xylonate [extracellular space] <=> D-Xylonate [periplasm]. D-xylonate transport via diffusion (extracellular), encoded by k141_137_9 or k141_155_166 or k141_70_5.
- D-Lactate [extracellular space] <=> D-Lactate [periplasm]. D-lactate transport via diffusion (extracellular to periplasm), encoded by k141_137_9 or k141_155_166 or k141_70_5 or k141_77_21.
- Ethanolamine [extracellular space] <=> Ethanolamine [periplasm]. Ethanolamine transport via diffusion (extracellular), encoded by k141_137_9 or k141_155_166 or k141_70_5 or k141_77_21.
- Ethanesulfonate [extracellular space] <=> Ethanesulfonate [periplasm]. Ethanesulfonate transport via diffusion (extracellular to periplasm), encoded by k141_137_9 or k141_155_166 or k141_70_5 or k141_77_21.
- Ethanol [extracellular space] <=> Ethanol [periplasm]. Ethanol transport via diffusion (extracellular to periplasm), encoded by k141_137_9 or k141_155_166 or k141_70_5 or k141_77_21.
- D-Fructose 6-phosphate [extracellular space] <=> D-Fructose 6-phosphate [periplasm]. Fructose 6-phosphate transport via diffusion (extracellular to periplasm), encoded by k141_137_9 or k141_155_166 or k141_70_5 or k141_77_21.
- Formaldehyde [extracellular space] <=> Formaldehyde [periplasm]. Formaldehyde transport via diffusion (extracellular to periplasm), encoded by k141_137_9 or k141_155_166 or k141_70_5 or k141_77_21.
- Fe2+ [extracellular space] <=> Fe2+ [periplasm]. Iron (II) transport via diffusion (extracellular to periplasm), encoded by k141_137_9 or k141_155_166 or k141_59_80 or k141_70_5 or k141_77_21.
- Iron (Fe3+) [extracellular space] <=> Iron (Fe3+) [periplasm]. Iron (III) transport via diffusion (extracellular to periplasm), encoded by k141_137_9 or k141_155_166 or k141_70_5 or k141_77_21.
- Formamide [extracellular space] <=> Formamide [periplasm]. Formamide transport via diffusion extracellular to periplasm, encoded by k141_137_9 or k141_155_166 or k141_70_5 or k141_77_21.
- Formate [extracellular space] <=> Formate [periplasm]. Formate transport via diffusion (extracellular to periplasm), encoded by k141_137_9 or k141_155_166 or k141_70_5 or k141_77_21.
- Fructoselysine [extracellular space] <=> Fructoselysine [periplasm]. Fructoselysine transporter via diffusion (extracellular), encoded by k141_137_9 or k141_155_166 or k141_70_5 or k141_77_21.
- D-Fructuronate [extracellular space] <=> D-Fructuronate [periplasm]. D-fructuronate transport via diffusion (extracellular), encoded by k141_137_9 or k141_155_166 or k141_70_5 or k141_77_21.
- D-Fructose [extracellular space] <=> D-Fructose [periplasm]. D-fructose transport via diffusion (extracellular to periplasm), encoded by k141_137_9 or k141_155_166 or k141_70_5 or k141_77_21.
- L-Fucose [extracellular space] <=> L-Fucose [periplasm]. L-fucose transport via diffusion (extracellular to periplasm), encoded by k141_137_9 or k141_155_166 or k141_70_5 or k141_77_21.
- Fumarate [extracellular space] <=> Fumarate [periplasm]. Fumarate transport via diffusion (extracellular to periplasm), encoded by k141_137_9 or k141_155_166 or k141_70_5 or k141_77_21.
- Fusidic acid [extracellular space] <=> Fusidic acid [periplasm]. Fusidic acid transport via diffusion (extracellular to periplasm), encoded by k141_137_9 or k141_155_166 or k141_70_5 or k141_77_21.
- D-Glucose 1-phosphate [extracellular space] <=> D-Glucose 1-phosphate [periplasm]. D-glucose 1-phosphate transport via diffusion, encoded by k141_137_9 or k141_155_166 or k141_70_5 or k141_77_21.
- Sn-Glycero-3-phosphocholine [extracellular space] <=> Sn-Glycero-3-phosphocholine [periplasm]. Glycero-3-phosphocholine transport via diffusion (extracellular to periplasm), encoded by k141_137_9 or k141_155_166 or k141_70_5 or k141_77_21.
- Sn-Glycero-3-phosphoethanolamine [extracellular space] <=> Sn-Glycero-3-phosphoethanolamine [periplasm]. Glycero-3-phosphoethanolamine transport via diffusion (extracellular to periplasm), encoded by k141_137_9 or k141_155_166 or k141_70_5 or k141_77_21.
- Glycerophosphoglycerol [extracellular space] <=> Glycerophosphoglycerol [periplasm]. Glycerophoglycerol transport via diffusion (extracellular to periplasm), encoded by k141_137_9 or k141_155_166 or k141_70_5 or k141_77_21.
- Sn-Glycero-3-phospho-1-inositol [extracellular space] <=> Sn-Glycero-3-phospho-1-inositol [periplasm]. Glycero-3-phospho-1-inositol transport via diffusion (extracellular to periplasm), encoded by k141_137_9 or k141_155_166 or k141_70_5 or k141_77_21.
- Glycerophosphoserine [extracellular space] <=> Glycerophosphoserine [periplasm]. Glycerophosphserine transport via diffusion (extracellular to periplasm), encoded by k141_137_9 or k141_155_166 or k141_70_5 or k141_77_21.
- D-Glucose 6-phosphate [extracellular space] <=> D-Glucose 6-phosphate [periplasm]. Glucose 6-phosphate transport via diffusion (extracellular to periplasm), encoded by k141_137_9 or k141_155_166 or k141_70_5 or k141_77_21.
- Alpha-D-Galactose 1-phosphate [extracellular space] <=> Alpha-D-Galactose 1-phosphate [periplasm]. D-galactose 1-phosphate transport via diffusion (extracellular to periplasm), encoded by k141_137_9 or k141_155_166 or k141_70_5 or k141_77_21.
- D Galactosamine C6H13NO5 [extracellular space] <=> D Galactosamine C6H13NO5 [periplasm]. D Galactosamine transport transport via diffusion extracellular to periplasm, encoded by k141_137_9 or k141_155_166 or k141_70_5 or k141_77_21.
- Beta D-Galactose [extracellular space] <=> Beta D-Galactose [periplasm]. Beta D-galactose transport via diffusion (extracellular to periplasm), encoded by k141_137_9 or k141_155_166 or k141_70_5 or k141_77_21.
- L-Galactonate [extracellular space] <=> L-Galactonate [periplasm]. L-galactonate transport via diffusion (extracellular to periplasm), encoded by k141_137_9 or k141_155_166 or k141_70_5 or k141_77_21.
- D-Galactonate [extracellular space] <=> D-Galactonate [periplasm]. D-galactonate transport via diffusion (extracellular to periplasm), encoded by k141_137_9 or k141_155_166 or k141_70_5 or k141_77_21.
- D-Galactarate [extracellular space] <=> D-Galactarate [periplasm]. D-galactarte transport via diffusion (extracellular to periplasm), encoded by k141_137_9 or k141_155_166 or k141_70_5 or k141_77_21.
- Galactitol [extracellular space] <=> Galactitol [periplasm]. Galactitol transport via diffusion (extracellular to periplasm), encoded by k141_137_9 or k141_155_166 or k141_70_5 or k141_77_21.
- D-Galacturonate [extracellular space] <=> D-Galacturonate [periplasm]. D-galacturonate transport via diffusion (extracellular to periplasm), encoded by k141_137_9 or k141_155_166 or k141_70_5 or k141_77_21.
- D-Galactose [extracellular space] <=> D-Galactose [periplasm]. D-galactose transport via diffusion (extracellular to periplasm), encoded by k141_137_9 or k141_155_166 or k141_70_5 or k141_77_21.
- D-Glucosamine 6-phosphate [extracellular space] <=> D-Glucosamine 6-phosphate [periplasm]. D-glucosamine 6-phosphate transport via diffusion (extracellular to periplasm), encoded by k141_137_9 or k141_155_166 or k141_70_5 or k141_77_21.
- D-Glucosamine [extracellular space] <=> D-Glucosamine [periplasm]. D-glucosamine transport via diffusion (extracellular to periplasm), encoded by k141_137_9 or k141_155_166 or k141_70_5 or k141_77_21.
- Gamma-butyrobetaine [extracellular space] <=> Gamma-butyrobetaine [periplasm]. Gamma-butyrobetaine transport via diffusion (extracellular to periplasm), encoded by k141_137_9 or k141_155_166 or k141_70_5 or k141_77_21.
- GDP [extracellular space] <=> GDP [periplasm]. GDP transport via diffusion (extracellular to periplasm), encoded by k141_137_9 or k141_155_166 or k141_70_5 or k141_77_21.
- D-Gluconate [extracellular space] <=> D-Gluconate [periplasm]. D-gluconate transport via diffusion (extracellular to periplasm), encoded by k141_137_9 or k141_155_166 or k141_70_5 or k141_77_21.
- D-Glucarate [extracellular space] <=> D-Glucarate [periplasm]. D-glucarate transport via diffusion (extracellular to periplasm), encoded by k141_137_9 or k141_155_166 or k141_70_5 or k141_77_21.
- D-Glucuronate 1-phosphate [extracellular space] <=> D-Glucuronate 1-phosphate [periplasm]. D-glucuronate 1-phosphate transport via diffusion (extracellular to periplasm), encoded by k141_137_9 or k141_155_166 or k141_70_5 or k141_77_21.
- D-Glucuronate [extracellular space] <=> D-Glucuronate [periplasm]. D-glucuronat transport via diffusion (extracellular to periplasm), encoded by k141_137_9 or k141_155_166 or k141_70_5 or k141_77_21.
- D-Glucose [extracellular space] <=> D-Glucose [periplasm]. Glucose transport via diffusion (extracellular to periplasm), encoded by k141_137_9 or k141_155_166 or k141_70_5 or k141_77_21.
- L-Glutamine [extracellular space] <=> L-Glutamine [periplasm]. L-glutamine transport via diffusion (extracellular to periplasm), encoded by k141_137_9 or k141_155_166 or k141_70_5 or k141_77_21.

Subsystem: Transport, Outer Membrane Porin